One subsystem of AGORA2 Streptococcus agalactiae GB00999, a genome-scale metabolic model of Streptococcus agalactiae GB00999, version 2.01: 16 reactions and 12 genes.

- S-Adenosyl-L-methionine + zymosterol ⇌ S-Adenosyl-L-homocysteine + Fecosterol + H+ in the cytosol. S-Adenosyl-L-methionine:zymosterol C-methyltransferase, encoded by WP_000158597.1 or SAG0378_RS0105530.
- S-Adenosyl-L-methionine + Cycloartenol ⇌ 24-Methylenecycloartanol + S-Adenosyl-L-homocysteine + H+ in the cytosol. S-Adenosyl-L-methionine: Cycloartenol Methyltransferase, encoded by WP_000158597.1 or SAG0378_RS0105530.
- S-Adenosyl-L-methionine + Apigenin ⇌ Acacetin + S-Adenosyl-L-homocysteine + H+ in the cytosol. S-Adenosyl-L-methionine:5,7,4-trihydroxyflavone 4-O-methyltransferase, encoded by SAG0378_RS0107900 or WP_000244914.1.
- Caffeoyl-CoA + Pelargonidin 3,5-di-beta-D-glucoside ⇌ CoA + H+ + Pelargonidin 3-glucoside 5-caffeoylglucoside in the cytosol. hydroxycinnamoyl-CoA:anthocyanidin 3,5-diglucoside 5-O-glucoside-6-O-hydroxycinnamoyltransferase, encoded by SAG0378_RS0106835.
- Caffeoyl-CoA + Delphinidin 3,5-diglucoside ⇌ CoA + Delphinidin 3-glucoside 5-caffoyl-glucoside + H+ in the cytosol. hydroxycinnamoyl-CoA:anthocyanidin 3,5-diglucoside 5-O-glucoside-6-O-hydroxycinnamoyltransferase, encoded by SAG0378_RS0106835.
- 4-coumaroyl-CoA(4-) + Pelargonidin 3,5-di-beta-D-glucoside ⇌ Pelargonidin 3-O-beta-D-glucoside 5-O-(6-coumaroyl-beta-D-glucoside) + CoA in the cytosol. hydroxycinnamoyl-CoA:anthocyanidin 3,5-diglucoside 5-O-glucoside-6-O-hydroxycinnamoyltransferase, encoded by SAG0378_RS0106835.
- 4-coumaroyl-CoA(4-) + Delphinidin 3,5-diglucoside ⇌ Delphinidin 3-O-beta-D-glucoside 5-O-(6-coumaroyl-beta-D-glucoside) + CoA in the cytosol. hydroxycinnamoyl-CoA:anthocyanidin 3,5-diglucoside 5-O-glucoside-6-O-hydroxycinnamoyltransferase, encoded by SAG0378_RS0106835.
- Caffeoyl-CoA + Cyanin ⇌ Cyanidin 3-glucoside 5-caffeoylglucoside + CoA + H+ in the cytosol. hydroxycinnamoyl-CoA:anthocyanidin 3,5-diglucoside 5-O-glucoside-6-O-hydroxycinnamoyltransferase, encoded by SAG0378_RS0106835.
- 4-coumaroyl-CoA(4-) + Cyanin ⇌ Cyanidin 3-O-beta-D-glucoside 5-O-(6-coumaroyl-beta-D-glucoside) + CoA in the cytosol. hydroxycinnamoyl-CoA:anthocyanidin 3,5-diglucoside 5-O-glucoside-6-O-hydroxycinnamoyltransferase, encoded by SAG0378_RS0106835.
- NAD+ + (R)-Mandelate ⇌ Benzoylformate + H+ + NADH in the cytosol. (R)-mandelate:NAD+ 2-oxidoreductase, encoded by WP_000542448.1 or SAG0378_RS0109665.
- H2O + NAD+ + (R)-(+)-Citronellal ⇌ Citronellate + 2 H+ + NADH in the cytosol. (R)-(+)-Citronellal:NAD+ Oxidoreductase, encoded by WP_000542448.1 or SAG0378_RS0109665.
- H2O + NAD+ + (S)-3,7-Dimethyloct-6-enal ⇌ Citronellate + 2 H+ + NADH in the cytosol. (S)-(-)-Citronellal:NAD+ Oxidoreductase, encoded by SAG0378_RS0109665 or WP_000542448.1.
- NADP+ + Thiomorpholine 3-carboxylate ⇌ 3,4-Dehydrothiomorpholine-3-carboxylate + H+ + NADPH in the cytosol. thiomorpholine-3-carboxylate:NADP+ 5,6-oxidoreductase, encoded by QOR44_RS05405 [WP_000766628.1] or WP_000673645.1.
- NAD+ + Thiomorpholine 3-carboxylate ⇌ 3,4-Dehydrothiomorpholine-3-carboxylate + H+ + NADH in the cytosol. thiomorpholine-3-carboxylate:NAD+ 5,6-oxidoreductase, encoded by WP_000673645.1 or QOR44_RS05405 [WP_000766628.1].
- Violaxanthin ⇌ Neoxanthin in the cytosol. violaxanthin-neoxanthin isomerase (epoxide-opening), encoded by WP_000049272.1 or WP_000675284.1 or SAG0378_RS0104680.
- 9-cis-Neoxanthin ⇌ 9-cis-Violaxanthin in the cytosol. violaxanthin-neoxanthin isomerase (epoxide-opening), encoded by WP_000675284.1 or SAG0378_RS0104680 or WP_000049272.1.

Genes: WP_000158597.1, SAG0378_RS0105530, SAG0378_RS0106835, WP_000542448.1, SAG0378_RS0109665, SAG0378_RS0107900, WP_000244914.1, QOR44_RS05405, WP_000673645.1, WP_000049272.1, WP_000675284.1, SAG0378_RS0104680

Subsystem: Flavonoid, isoflavonoid, and polyphenol metabolism